Gut microbiome atlas model msp_0236: Fatty acid biosynthesis
Organism: [Eubacterium] ventriosum (metagenomic species pangenome msp_0236)
47 reactions.
The model file names no subsystems; reactions are grouped by the subsystem or pathway that their identifiers have in BiGG, VMH, KEGG or MetaCyc, so a group may be only a fragment of its pathway.

1. Acetyl-CoA:carbon-dioxide ligase (ADP-forming) (rxn00533), EC 6.4.1.2
   ATP + Acetyl-CoA + H2CO3 <=> ADP + Phosphate + H+ + Malonyl-CoA  (cytosol)

2. malonyl-ACP:[acyl-carrier-protein] transferase (rxn05465), EC 2.3.1.0, 2.3.1.39, 2.3.1.85, 2.3.1.86
   Malonyl-CoA + ACP <=> CoA + Malonyl-acyl-carrierprotein-  (cytosol)

3. Octanoyl-[acyl-carrier protein]:malonyl-[acyl-carrier-protein] (rxn05343), EC 2.3.1.41, 2.3.1.85, 2.3.1.86, 2.3.1.179, 2.3.1.180
   H+ + Octanoyl-ACP + Malonyl-acyl-carrierprotein- => CO2 + 3-oxodecanoyl-acp + ACP  (cytosol)

4. (3R)-3-Hydroxydecanoyl-[acyl-carrier-protein]:NADP+ oxidoreductase (rxn05338), EC 1.1.1.100, 2.3.1.85, 2.3.1.86
   NADPH + H+ + 3-oxodecanoyl-acp => NADP + (R)-3-Hydroxydecanoyl-[acyl-carrier protein]  (cytosol)

5. (3R)-3-Hydroxybutanoyl-[acyl-carrier-protein] hydro-lyase (rxn05333), EC 2.3.1.85, 2.3.1.86, 4.2.1.58, 4.2.1.60, 4.2.1.61
   (R)-3-Hydroxydecanoyl-[acyl-carrier protein] <=> H2O + (2E)-Decenoyl-[acp]  (cytosol)

6. Decanoyl-[acyl-carrier protein]:malonyl-CoA (rxn05327), EC 1.3.1.9, 2.3.1.86
   NADH + H+ + (2E)-Decenoyl-[acp] => NAD + Decanoyl-ACP  (cytosol)

7. Decanoyl-[acyl-carrier protein]:malonyl-[acyl-carrier-protein] (rxn05348), EC 2.3.1.41, 2.3.1.85, 2.3.1.86, 2.3.1.179, 2.3.1.180
   H+ + Decanoyl-ACP + Malonyl-acyl-carrierprotein- => CO2 + 3-oxododecanoyl-acp + ACP  (cytosol)

8. (3R)-3-Hydroxydodecanoyl-[acyl-carrier-protein]:NADP+ oxidoreductase (rxn05340), EC 1.1.1.100, 2.3.1.85, 2.3.1.86
   NADPH + H+ + 3-oxododecanoyl-acp => NADP + D-3-Hydroxydodecanoyl-[acp]  (cytosol)

9. (3R)-3-Hydroxybutanoyl-[acyl-carrier-protein] hydro-lyase (rxn05331), EC 2.3.1.85, 2.3.1.86, 4.2.1.58, 4.2.1.60, 4.2.1.61
   D-3-Hydroxydodecanoyl-[acp] <=> H2O + (2E)-Dodecenoyl-[acp]  (cytosol)

10. Dodecanoyl-[acyl-carrier protein]:malonyl-CoA (rxn05324), EC 1.3.1.9, 2.3.1.86
   NADH + H+ + (2E)-Dodecenoyl-[acp] => NAD + Dodecanoyl-ACP  (cytosol)

11. dodecanoyl-[acyl-carrier-protein]:malonyl-[acyl-carrier-protein] (rxn05345), EC 2.3.1.41, 2.3.1.85, 2.3.1.86, 2.3.1.179, 2.3.1.180
   H+ + Dodecanoyl-ACP + Malonyl-acyl-carrierprotein- => CO2 + 3-oxotetradecanoyl-acp + ACP  (cytosol)

12. (3R)-3-Hydroxytetradecanoyl-[acyl-carrier-protein]:NADP+ (rxn05342), EC 1.1.1.100, 2.3.1.85, 2.3.1.86
   NADPH + H+ + 3-oxotetradecanoyl-acp => NADP + HMA  (cytosol)

13. (3R)-3-Hydroxypalmitoyl-[acyl-carrier-protein] hydro-lyase (rxn05335), EC 2.3.1.85, 2.3.1.86, 4.2.1.61
   HMA <=> H2O + (2E)-Tetradecenoyl-[acp]  (cytosol)

14. Tetradecanoyl-[acyl-carrier protein]:malonyl-CoA (rxn05323), EC 1.3.1.9, 2.3.1.86
   NADH + H+ + (2E)-Tetradecenoyl-[acp] => NAD + Myristoyl-ACP  (cytosol)

15. Tetradecanoyl-[acyl-carrier protein]:malonyl-[acyl-carrier-protein] (rxn05344), EC 2.3.1.41, 2.3.1.85, 2.3.1.86, 2.3.1.179, 2.3.1.180
   H+ + Myristoyl-ACP + Malonyl-acyl-carrierprotein- => CO2 + 3-oxohexadecanoyl-acp + ACP  (cytosol)

16. (3R)-3-Hydroxypalmitoyl-[acyl-carrier-protein]:NADP+ oxidoreductase (rxn05336), EC 1.1.1.100, 2.3.1.85, 2.3.1.86
   NADPH + H+ + 3-oxohexadecanoyl-acp => NADP + R-3-hydroxypalmitoyl-acyl-carrierprotein-  (cytosol)

17. (3R)-3-Hydroxypalmitoyl-[acyl-carrier-protein] hydro-lyase (rxn05332), EC 2.3.1.85, 2.3.1.86, 4.2.1.61
   R-3-hydroxypalmitoyl-acyl-carrierprotein- <=> H2O + (2E)-Hexadecenoyl-[acp]  (cytosol)

18. Hexadecanoyl-[acyl-carrier protein]:malonyl-CoA (rxn05328), EC 1.3.1.9, 2.3.1.86
   NADH + H+ + (2E)-Hexadecenoyl-[acp] => NAD + hexadecanoyl-acp  (cytosol)

19. Oleoyl-[acyl-carrier-protein] hydrolase (rxn06033), EC 2.3.1.85, 3.1.2.14
   H2O + hexadecanoyl-acp => H+ + Palmitate + ACP  (cytosol)

20. Palmitate:CoA ligase (AMP-forming) (rxn00947), EC 6.2.1.3
   ATP + CoA + H+ + Palmitate => PPi + AMP + Palmitoyl-CoA  (cytosol)

21. acetyl-CoA:[acyl-carrier-protein] S-acetyltransferase (rxn05349), EC 2.3.1.179, 2.3.1.180, 2.3.1.38, 2.3.1.41, 2.3.1.85, 2.3.1.86
   Acetyl-CoA + ACP <=> CoA + Acetyl-ACP  (cytosol)

22. Acyl-[acyl-carrier-protein]:malonyl-[acyl-carrier-protein] (rxn05347), EC 2.3.1.41, 2.3.1.85, 2.3.1.86, 2.3.1.179, 2.3.1.180
   H+ + Malonyl-acyl-carrierprotein- + Acetyl-ACP => CO2 + Acetoacetyl-ACP + ACP  (cytosol)

23. (3R)-3-Hydroxybutanoyl-[acyl-carrier protein]:NADP+ oxidoreductase (rxn05339), EC 1.1.1.100, 2.3.1.85, 2.3.1.86
   NADP + (R)-3-Hydroxybutanoyl-[acyl-carrier protein] <=> NADPH + H+ + Acetoacetyl-ACP  (cytosol)

24. Hexadecanoyl-[acyl-carrier protein:malonyl-CoA (rxn05354), EC 1.3.1.10, 2.3.1.85
   NADPH + H+ + (2E)-Hexadecenoyl-[acp] => NADP + hexadecanoyl-acp  (cytosol)

25. fatty-acyl-ACP hydrolase (rxn08434), EC 3.1.2.14
   H2O + Myristoyl-ACP => H+ + Myristic acid + ACP  (cytosol)

26. Tetradecanoyl-[acyl-carrier protein]:malonyl-CoA (rxn05351), EC 1.3.1.10, 2.3.1.85
   NADPH + H+ + (2E)-Tetradecenoyl-[acp] => NADP + Myristoyl-ACP  (cytosol)

27. Dodecanoyl-[acyl-carrier-protein] hydrolase (rxn06556), EC 3.1.2.21, 3.1.2.14
   H2O + Dodecanoyl-ACP => H+ + ddca + ACP  (cytosol)

28. Dodecanoyl-[acyl-carrier protein]: malonyl-CoA (rxn05355), EC 1.3.1.10, 2.3.1.85
   NADPH + H+ + (2E)-Dodecenoyl-[acp] => NADP + Dodecanoyl-ACP  (cytosol)

29. fatty-acyl-ACP hydrolase (rxn08433), EC 3.1.2.14, 3.1.2.-
   H2O + Decanoyl-ACP => H+ + Decanoate + ACP  (cytosol)

30. Decanoyl-[acyl-carrier protein]:malonyl-CoA (rxn05356), EC 1.3.1.10, 2.3.1.85
   NADPH + H+ + (2E)-Decenoyl-[acp] => NADP + Decanoyl-ACP  (cytosol)

31. butyryl-[acyl-carrier protein]:malonyl-[acyl-carrier-protein] (rxn05346), EC 2.3.1.41, 2.3.1.85, 2.3.1.86, 2.3.1.179, 2.3.1.180
   H+ + Butyryl-ACP + Malonyl-acyl-carrierprotein- => CO2 + 3-Oxohexanoyl-[acp] + ACP  (cytosol)

32. (3R)-3-Hydroxyhexanoyl-[acyl-carrier-protein]:NADP+ oxidoreductase (rxn05337), EC 1.1.1.100, 2.3.1.85, 2.3.1.86
   NADPH + H+ + 3-Oxohexanoyl-[acp] => NADP + D-3-Hydroxyhexanoyl-[acp]  (cytosol)

33. (3R)-3-Hydroxybutanoyl-[acyl-carrier-protein] hydro-lyase (rxn05330), EC 2.3.1.85, 2.3.1.86, 4.2.1.58
   D-3-Hydroxyhexanoyl-[acp] <=> H2O + (2E)-Hexenoyl-[acp]  (cytosol)

34. Hexanoyl-[acyl-carrier protein]:malonyl-CoA (rxn05326), EC 1.3.1.9, 2.3.1.86
   NADH + H+ + (2E)-Hexenoyl-[acp] => NAD + Hexanoyl-ACP  (cytosol)

35. hexanoyl-[acyl-carrier protein]:malonyl-[acyl-carrier-protein] (rxn05350), EC 2.3.1.41, 2.3.1.85, 2.3.1.86, 2.3.1.179, 2.3.1.180
   H+ + Hexanoyl-ACP + Malonyl-acyl-carrierprotein- => CO2 + 3-oxooctanoyl-acp + ACP  (cytosol)

36. (3R)-3-Hydroxyoctanoyl-[acyl-carrier-protein]:NADP+ oxidoreductase (rxn05341), EC 1.1.1.100, 2.3.1.85, 2.3.1.86
   NADPH + H+ + 3-oxooctanoyl-acp => NADP + (R)-3-Hydroxyoctanoyl-[acyl-carrier protein]  (cytosol)

37. (3R)-3-Hydroxybutanoyl-[acyl-carrier-protein] hydro-lyase (rxn05334), EC 2.3.1.85, 2.3.1.86, 4.2.1.58, 4.2.1.59, 4.2.1.61
   (R)-3-Hydroxyoctanoyl-[acyl-carrier protein] <=> H2O + (2E)-Octenoyl-[acp]  (cytosol)

38. Octanoyl-[acyl-carrier protein]:malonyl-CoA (rxn05325), EC 1.3.1.9, 2.3.1.86
   NADH + H+ + (2E)-Octenoyl-[acp] => NAD + Octanoyl-ACP  (cytosol)

39. fatty-acyl-ACP hydrolase (rxn08438), EC 3.1.2.14, 3.1.2.-
   H2O + Octanoyl-ACP => H+ + octanoate + ACP  (cytosol)

40. Octanoyl-[acyl-carrier protein]:malonyl-CoA (rxn05352), EC 1.3.1.10, 2.3.1.85
   NADPH + H+ + (2E)-Octenoyl-[acp] => NADP + Octanoyl-ACP  (cytosol)

41. Hexanoyl-[acyl-carrier protein]:oxoacyl- and enoyl-reducing and (rxn05357), EC 1.3.1.10, 2.3.1.85
   NADPH + H+ + (2E)-Hexenoyl-[acp] => NADP + Hexanoyl-ACP  (cytosol)

42. (3R)-3-Hydroxybutanoyl-[acyl-carrier-protein] hydro-lyase (rxn05329), EC 4.2.1.58
   (R)-3-Hydroxybutanoyl-[acyl-carrier protein] <=> H2O + But-2-enoyl-[acyl-carrier protein]  (cytosol)

43. Butyryl-[acyl-carrier protein]:malonyl-CoA (rxn05322), EC 1.3.1.9, 2.3.1.86
   NADH + H+ + But-2-enoyl-[acyl-carrier protein] => NAD + Butyryl-ACP  (cytosol)

44. Butyryl-[acyl-carrier protein]:malonyl-CoA (rxn05353), EC 1.3.1.10
   NADPH + H+ + But-2-enoyl-[acyl-carrier protein] => NADP + Butyryl-ACP  (cytosol)

45. 3oxoacyl-acp reductase (c18:0) (rxn07577), EC 1.1.1.100
   NADPH + H+ + 3-Oxostearoyl-[acp] => NADP + 3-Hydroxystearoyl-[acp]  (cytosol)

46. 3hydroxyacyl-acp dehydratase (c18:0) (rxn07578), EC 4.2.1.-
   H2O + (2E)-Octadecenoyl-[acp] => 3-Hydroxystearoyl-[acp]  (cytosol)

47. rxn07579, EC 1.3.1.-
   NADH + H+ + (2E)-Octadecenoyl-[acp] => NAD + Stearoyl-[acyl-carrier protein]  (cytosol)